Phenylpropanoid biosynthesis in an organism or community that the file does not name
Subsystem of S68_minglc_871_04-11-2021 (andreas-wagner-uzh/community-assembly-2022), a genome-scale metabolic model of an organism or community that the file does not name. It holds 8 reactions.
The model file names no subsystems; reactions are grouped by the subsystem or pathway that their identifiers have in BiGG, VMH, KEGG or MetaCyc, so a group may be only a fragment of its pathway.

reaction | equation | compartment | EC | gene rule | PMID
R02221: Sinapate:CoA ligase (AMP-forming) | ATP + CoA + Sinapate -> PPi + AMP + Sinapoyl-CoA | cytosol | - | - | -
R02220: 2-Aminomuconate aminohydrolase | NADPH + H+ + Sinapoyl-CoA -> NADP + CoA + Sinapaldehyde | cytosol | - | - | -
R04342: trans-5-O-(4-coumaroyl)-D-quinate,NADPH:oxygen oxidoreductase | NADPH + O2 + H+ + p-Coumaroyl quinic acid -> H2O + NADP + Chlorogenate | cytosol | - | - | -
R01945: Caffeoyl-CoA:quinate O-(hydroxycinnamoyl)transferase | quin + Caffeoyl-CoA <-> CoA + Chlorogenate | cytosol | - | - | -
R06582: trans-5-O-(4-coumaroyl)-D-shikimate,NADPH:oxygen oxidoreductase | NADPH + O2 + H+ + 4-Coumaroylshikimate -> H2O + NADP + 5-O-Caffeoylshikimic acid | cytosol | - | - | -
R07433: 5-O-caffeoylshikimic acid:shikimate hydroxycinnamoyltransferase | CoA + 5-O-Caffeoylshikimic acid -> Caffeoyl-CoA + skm | cytosol | - | - | -
R02193: Coniferyl aldehyde:NADP+ oxidoreductase (CoA-cinnamoylating) | NADPH + H+ + Feruloyl-CoA -> NADP + CoA + Ferulaldehyde | cytosol | - | - | -
R05701: Coniferyl aldehyde:NADP oxidoreductase | H2O + NADP + Ferulaldehyde -> NADPH + H+ + Ferulate | cytosol | - | - | -